One subsystem of iMM904_peroxisome_gpd1-updated_fbc2 (silicolife/yeastchassis), a genome-scale metabolic model of Saccharomyces cerevisiae S288C: 14 reactions and 16 genes.

reaction | equation | compartment | EC | gene rule | PMID
allantoinase reversible reaction | Allantoin + H2O <=> Allantoate + H | cytosol | 3.5.2.5 | DAL1 | -
Allantoate amidinohydrolase reversible | Allantoate + H2O <=> Ureidoglycolate + Urea | cytosol | 3.5.3.4 | DAL2 | -
Ureidoglycolate hydrolase | 2 H + H2O + Ureidoglycolate <=> CO2 + Glyoxylate + 2 Ammonium | cytosol | 3.5.3.19 | DAL3 | -
phosphoribosylpyrophosphate synthetase | ATP + alpha D Ribose 5 phosphate <=> AMP + H + 5 Phospho alpha D ribose 1 diphosphate | cytosol | 2.7.6.1 | PRS4 or PRS2 or PRS3 or PRS1 or PRS5 | -
ATP phosphoribosyltransferase | ATP + 5 Phospho alpha D ribose 1 diphosphate => Diphosphate + 1 5 Phosphoribosyl ATP | cytosol | 2.4.2.17 | HIS1 | -
phosphoribosyl ATP pyrophosphatase | H2O + 1 5 Phosphoribosyl ATP => H + Diphosphate + 1 5 Phosphoribosyl AMP | cytosol | 3.6.1.31 | HIS4 | -
phosphoribosyl AMP cyclohydrolase | H2O + 1 5 Phosphoribosyl AMP => 1 5 Phosphoribosyl 5 5 phosphoribosylamino methylideneaminoimidazole 4 carboxamide | cytosol | 3.5.4.19 | HIS4 | -
1 5 phosphoribosyl 5 5 phosphoribosylamino methylideneamino imidazole 4 carboxamide isomerase irreversible | 1 5 Phosphoribosyl 5 5 phosphoribosylamino methylideneaminoimidazole 4 carboxamide => 5 5 phospho 1 deoxyribulos 1 ylamino methylideneamino 1 5 phosphoribosyl imidazole 4 carboxamide | cytosol | 5.3.1.16 | HIS6 | -
Imidazole glycerol 3 phosphate synthase | L Glutamine + 5 5 phospho 1 deoxyribulos 1 ylamino methylideneamino 1 5 phosphoribosyl imidazole 4 carboxamide => 5 Amino 1 5 Phospho D ribosyl imidazole 4 carboxamide + D erythro 1 Imidazol 4 yl glycerol 3 phosphate + L Glutamate + H | cytosol | 2.4.2.-, 4.1.3.-, 4.3.2. | HIS7 | -
imidazoleglycerol phosphate dehydratase | D erythro 1 Imidazol 4 yl glycerol 3 phosphate => H2O + 3 Imidazol 4 yl 2 oxopropyl phosphate | cytosol | 4.2.1.19 | HIS3 | -
histidinol phosphate transaminase | L Glutamate + 3 Imidazol 4 yl 2 oxopropyl phosphate => 2 Oxoglutarate + L Histidinol phosphate | cytosol | 2.6.1.9 | HIS5 | -
histidinol phosphatase | H2O + L Histidinol phosphate => L Histidinol + Phosphate | cytosol | 3.1.3.15 | HIS2 | -
histidinol dehydrogenase | H2O + L Histidinol + 2 NAD+ => 3 H + L Histidine + 2 Nicotinamide adenine dinucleotide reduced | cytosol | 1.1.1.23 | HIS4 | -
hnRNP arginine N methyltransferase | S Adenosyl L methionine + L Histidine => N pai Methyl L histidine + S Adenosyl L homocysteine + H | cytosol | 2.1.1.- | HMT1 | -

Subsystem: Histidine Metabolism